One subsystem of ModelinRefCondition_anth_c (bgoli/cbmpy-dev), a genome-scale metabolic model of an organism or community that the file does not name: 5 reactions.
The model file names no subsystems; reactions are grouped by the subsystem or pathway that their identifiers have in BiGG, VMH, KEGG or MetaCyc, so a group may be only a fragment of its pathway.

- 4-Hydroxy-2-oxoglutarate ⇌ Pyruvate + Glyoxylate in the cytosol. 2-dehydro-3-deoxy-phosphogluconate aldolase (EC 4.1.3.16, 4.1.3.42), no gene assigned.
- Glyoxylate + L-Serine ⇌ Glycine + Hydroxypyruvate in the cytosol. serine-glyoxilate aminotransferase (EC 2.6.1.45), no gene assigned.
- O2 + H2O + Glyoxylate ⇌ H+ + Hydrogen peroxide + Oxalate in the cytosol. glyoxylate dehydrogenase (EC 1.2.3.5), no gene assigned.
- O2 + Glycolate → Hydrogen peroxide + Glyoxylate in the cytosol. Glycolate oxidase (EC 1.1.3.15), no gene assigned.
- 2 Ferricytochrome c6 [periplasm] + Formate [cytosol] → H+ [cytosol] + CO2 [cytosol] + 2 Ferrocytochrome c6 [periplasm]. Formate Dehydrogenase (ferrocytochrome c6) (periplasm), no gene assigned.

Subsystem: Glyoxylate and dicarboxylate metabolism